One subsystem of 1457233.0 (lanl/friendlyNets), a genome-scale metabolic model of Mucilaginibacter auburnensis: 3 reactions and 1 gene.
The model file names no subsystems; reactions are grouped by the subsystem or pathway that their identifiers have in BiGG, VMH, KEGG or MetaCyc, so a group may be only a fragment of its pathway.

reaction | equation | compartment | EC | gene rule | PMID
Geranylgeranyl-diphosphate:geranylgeranyl-diphosphate geranylgeranyltransferase | 2 Geranylgeranyl diphosphate → PPi + H+ + Prephytoene diphosphate | cytosol | 2.5.1.32, 2.5.1.99 | WP_100341653.1 | -
prephytoene diphosphate:geranylgeranyl-diphosphate geranylgeranyltransferase | Prephytoene diphosphate → 15-cis-Phytoene + PPi + H+ | cytosol | 2.5.1.32 | WP_100341653.1 | -
prephytoene diphosphate:geranylgeranyl-diphosphate geranylgeranyltransferase | Prephytoene diphosphate → Phytoene + PPi + H+ | cytosol | 2.5.1.32 | WP_100341653.1 | -

Subsystem: Carotenoid biosynthesis